TCA cycle VIII (Chlamydia) in an organism or community that the file does not name
Subsystem of MAGs_co_1157 (ParkinsonLab/ChickenGIT_modeling), a genome-scale metabolic model of an organism or community that the file does not name. It holds 15 reactions and 6 genes.

1. L-Aspartate:2-oxoglutarate aminotransferase (rxn00260_c0), EC 2.6.1.1
   2-Oxoglutarate + L-Aspartate ⇌ L-Glutamate + Oxaloacetate  (cytosol)
   Genes: MAGs_co_1157_fna2_97252_98349 or MAGs_co_1157_fna36_5161_4079 or MAGs_co_1157_fna5_56902_57975

2. L-Phenylalanine:2-oxoglutarate aminotransferase (rxn00493_c0), EC 2.6.1.1, 2.6.1.57, 2.6.1.27
   2-Oxoglutarate + L-Phenylalanine ⇌ L-Glutamate + Phenylpyruvate  (cytosol)
   Genes: MAGs_co_1157_fna2_97252_98349 or MAGs_co_1157_fna36_5161_4079 or MAGs_co_1157_fna5_56902_57975

3. L-Tyrosine:2-oxoglutarate aminotransferase (rxn00527_c0), EC 2.6.1.1
   2-Oxoglutarate + L-Tyrosine ⇌ L-Glutamate + p-hydroxyphenylpyruvate  (cytosol)
   Genes: MAGs_co_1157_fna2_97252_98349 or MAGs_co_1157_fna36_5161_4079 or MAGs_co_1157_fna5_56902_57975

4. L-Cysteine:2-oxoglutarate aminotransferase (rxn00647_c0), EC 2.6.1.1
   2-Oxoglutarate + L-Cysteine ⇌ L-Glutamate + Mercaptopyruvate  (cytosol)
   Genes: MAGs_co_1157_fna2_97252_98349 or MAGs_co_1157_fna36_5161_4079 or MAGs_co_1157_fna5_56902_57975

5. L-Cysteate:2-oxoglutarate aminotransferase (rxn01757_c0), EC 2.6.1.1
   2-Oxoglutarate + L-Cysteate ⇌ L-Glutamate + 3-Sulfopyruvate  (cytosol)
   Genes: MAGs_co_1157_fna2_97252_98349 or MAGs_co_1157_fna36_5161_4079 or MAGs_co_1157_fna5_56902_57975

6. 3-Sulfino-L-alanine:2-oxoglutarate aminotransferase (rxn01906_c0), EC 2.6.1.1
   2-Oxoglutarate + 3-Sulfinoalanine ⇌ L-Glutamate + 3-Sulfinopyruvate  (cytosol)
   Genes: MAGs_co_1157_fna2_97252_98349 or MAGs_co_1157_fna36_5161_4079 or MAGs_co_1157_fna5_56902_57975

7. L-erythro-4-Hydroxyglutamate:2-oxoglutarate aminotransferase (rxn15507_c0), EC 2.6.1.1
   2-Oxoglutarate + (2S,4R)-2-amino-4-hydroxypentanedioate ⇌ L-Glutamate + (2R)-2-hydroxy-4-oxopentanedioate  (cytosol)
   Genes: MAGs_co_1157_fna2_97252_98349 or MAGs_co_1157_fna36_5161_4079 or MAGs_co_1157_fna5_56902_57975

8. Itaconate:CoA ligase (ADP-forming) (rxn01731_c0), EC 6.2.1.5
   H+ + ATP + CoA + Itaconate ⇌ Phosphate + ADP + Itaconyl-CoA  (cytosol)
   Genes: MAGs_co_1157_fna14_27580_28665 and MAGs_co_1157_fna14_28665_29537

9. Succinate:CoA ligase (ADP-forming) (rxn00285_c0), EC 6.2.1.5
   ATP + CoA + Succinate ⇌ Phosphate + ADP + Succinyl-CoA  (cytosol)
   Genes: MAGs_co_1157_fna14_27580_28665 and MAGs_co_1157_fna14_28665_29537

10. fumarate reductase (rxn08527_c0), EC 1.3.5.1
   Fumarate + Menaquinol 8 → Succinate + Menaquinone 8  (cytosol)
   Genes: MAGs_co_1157_fna2_53408_54991

11. fumarate reductase complex (i.e. FRD, involved in anaerobic respiration, repressed in aerobic respiration) (rxn09272_c0), EC 1.3.5.1
   Succinate + Ubiquinone-8 → Fumarate + Ubiquinol-8  (cytosol)
   Genes: MAGs_co_1157_fna2_53408_54991

12. fumarate reductase (rxn08528_c0), EC 1.3.5.1
   Fumarate + 2-Demethylmenaquinol 8 → Succinate + 2-Demethylmenaquinone 8  (cytosol)
   Genes: MAGs_co_1157_fna2_53408_54991

13. Succinic dehydrogenase (rxn09417_c0), EC 1.3.5.1
   Succinate + Ubiquinone-6 → Fumarate + Ubiquinol-6  (cytosol)
   Genes: MAGs_co_1157_fna2_53408_54991

14. succinate dehydrogenase (menaquinol 7:0 proton) (rxn13706_c0), EC 1.3.5.1
   Fumarate [cytosol] + mql7 [extracellular space] ⇌ Succinate [cytosol] + Menaquinone 7 [extracellular space]
   Genes: MAGs_co_1157_fna2_53408_54991

15. succinate dehydrogenase (methylmenaquinol 7: 0proton) (rxn13707_c0), EC 1.3.5.1
   Fumarate [cytosol] + methymenaquinol 7 [extracellular space] → Succinate [cytosol] + methylmenaquinone 7 [extracellular space]
   Genes: MAGs_co_1157_fna2_53408_54991

Genes: MAGs_co_1157_fna2_97252_98349, MAGs_co_1157_fna36_5161_4079, MAGs_co_1157_fna5_56902_57975, MAGs_co_1157_fna14_27580_28665, MAGs_co_1157_fna14_28665_29537, MAGs_co_1157_fna2_53408_54991